One subsystem of SRR9205914.asm1 (Gibbons-Lab/2021_microbiome_course_data), a genome-scale metabolic model of an organism or community that the file does not name: 3 reactions and 5 genes.
The model file names no subsystems; reactions are grouped by the subsystem or pathway that their identifiers have in BiGG, VMH, KEGG or MetaCyc, so a group may be only a fragment of its pathway.

- 7,8-Dihydrofolate + H+ + NADH -> NAD+ + 5,6,7,8-Tetrahydrofolate in the cytosol. Dihydrofolate reductase (NAD+) (EC 1.5.1.3), encoded by k141_1_132 or k141_1_133.
- S Aminomethyldihydrolipoylprotein CH6NS2X + 5,6,7,8-Tetrahydrofolate -> Dihydrolipolprotein H2S2X + 5,10-Methylenetetrahydrofolate + Ammonium in the cytosol. Glycine cleavage complex (EC 2.1.2.10), encoded by k141_1_207 or k141_64_323.
- N1-(5-Phospho-D-ribosyl)glycinamide + H2O + 5,10-Methenyltetrahydrofolate -> N2-Formyl-N1-(5-phospho-D-ribosyl)glycinamide + 2 H+ + 5,6,7,8-Tetrahydrofolate in the cytosol. FGFT_1, encoded by k141_1_16.

Genes: k141_1_132, k141_1_133, k141_1_16, k141_1_207, k141_64_323

Subsystem: One carbon pool by folate